# Biosynthesis of nucleotide sugars - Treponema pallidum Fribourg-Blanc
KEGG pathway tpb01250
Organism: Treponema pallidum Fribourg-Blanc (Prokaryotes > Bacteria > Spirochaetota > Treponema)
Projected from a reference pathway through KEGG orthologs, so not all of it need apply to this organism.
Class: Pathway map

UDP-MurNAc biosynthesis, Fru-6P => UDP-MurNAc (module M00995, partly present)
1. D-Fructose 6-phosphate => D-Glucosamine 6-phosphate. L-Glutamine + D-Fructose 6-phosphate <=> L-Glutamate + D-Glucosamine 6-phosphate (R00768, EC 2.6.1.16). Catalysed by glutamine---fructose-6-phosphate transaminase (isomerizing): glmS (TPFB_0861).
2. D-Glucosamine 6-phosphate => alpha-D-Glucosamine 1-phosphate. Reaction R02060. No gene is listed for this step.
3. alpha-D-Glucosamine 1-phosphate => N-Acetyl-alpha-D-glucosamine 1-phosphate. Reaction R05332. No gene is listed for this step.
4. N-Acetyl-alpha-D-glucosamine 1-phosphate => UDP-N-acetyl-alpha-D-glucosamine. Reaction R00416. No gene is listed for this step.
5. UDP-N-acetyl-alpha-D-glucosamine => UDP-N-acetyl-3-(1-carboxyvinyl)-D-glucosamine. Phosphoenolpyruvate + UDP-N-acetyl-alpha-D-glucosamine <=> UDP-N-acetyl-3-(1-carboxyvinyl)-D-glucosamine + Orthophosphate (R00660, EC 2.5.1.7). Catalysed by UDP-N-acetylglucosamine 1-carboxyvinyltransferase: murA (TPFB_0029).
6. UDP-N-acetyl-3-(1-carboxyvinyl)-D-glucosamine => UDP-N-acetylmuramate. UDP-N-acetylmuramate + NAD+ <=> UDP-N-acetyl-3-(1-carboxyvinyl)-D-glucosamine + NADH + H+ (R03191, EC 1.3.1.98). Catalysed by UDP-N-acetylmuramate dehydrogenase: murB (TPFB_0090). Alternatively: UDP-N-acetylmuramate + NADP+ <=> UDP-N-acetyl-3-(1-carboxyvinyl)-D-glucosamine + NADPH + H+ (R03192, EC 1.3.1.98). Catalysed by UDP-N-acetylmuramate dehydrogenase: murB.

UDP-Glc biosynthesis, Glc => UDP-Glc (module M00549, partly present)
1. alpha-D-Glucose => alpha-D-Glucose 6-phosphate. ATP + alpha-D-Glucose <=> ADP + alpha-D-Glucose 6-phosphate (R01786, EC 2.7.1.1). Catalysed by hexokinase: TPFB_0505.
2. alpha-D-Glucose 6-phosphate => D-Glucose 1-phosphate. D-Glucose 1-phosphate <=> alpha-D-Glucose 6-phosphate (R00959, EC 5.4.2.2). Catalysed by phosphoglucomutase: TPFB_0642.
3. D-Glucose 1-phosphate => UDP-glucose. Reaction R00289. No gene is listed for this step.

Further reactions
- D-Mannose => D-Mannose 6-phosphate. ATP + D-Mannose <=> ADP + D-Mannose 6-phosphate (R01326, EC 2.7.1.1). Catalysed by hexokinase: TPFB_0505.
- alpha-D-Galactose => alpha-D-Galactose 1-phosphate. ATP + alpha-D-Galactose <=> ADP + alpha-D-Galactose 1-phosphate (R01092, EC 2.7.1.6). Catalysed by galactokinase: galK (TPFB_0418).
- alpha-D-Glucose 6-phosphate <=> D-Fructose 6-phosphate (R13199, EC 5.3.1.9). Catalysed by glucose-6-phosphate isomerase: pgi (TPFB_0475).
- D-Fructose => D-Fructose 6-phosphate. ATP + D-Fructose <=> ADP + D-Fructose 6-phosphate (R00760, EC 2.7.1.1). Catalysed by hexokinase: TPFB_0505.
- D-Glucosamine => D-Glucosamine 6-phosphate. ATP + D-Glucosamine <=> ADP + D-Glucosamine 6-phosphate (R01961, EC 2.7.1.1). Catalysed by hexokinase: TPFB_0505.
